MetaCyc:inosine-5'-phosphate biosynthesis II in an organism or community that the file does not name
Subsystem of Model Exported from COBRA Toolbox (emilpaulitz/PCM), a genome-scale metabolic model of an organism or community that the file does not name. It holds 8 reactions and 5 genes.

1. PIMCAR carboxy-lyase, EC 4.1.1.21
   5-Aminoimidazole ribonucleotide + CO2, carbon dioxide + 0.209747 prot_G00585 => H+, proton + 5-amino-1-(5-phosphonato-D-ribosyl)imidazolium-4-carboxylate  (chloroplast)
   Genes: ATws_4_2G36280
   Rhea 10792, 10793; KEGG R04209; MetaNetX MNXR108735

2. 1-(5-phospho-D-ribosyl)-5-amino-4-imidazolecarboxylate carboxy-lyase, EC 4.1.1.21
   H+, proton + 5-amino-1-(5-phosphonato-D-ribosyl)imidazolium-4-carboxylate + 0.209747 prot_G00585 => 5-Aminoimidazole ribonucleotide + CO2, carbon dioxide  (chloroplast)
   Genes: ATws_4_2G36280
   Rhea 10792, 10793; KEGG R04209; MetaNetX MNXR108735

3. 1-(5-phospho-D-ribosyl)-5-amino-4-imidazolecarboxylate carboxy-lyase (reversible), EC 4.1.1.21
   5-Aminoimidazole ribonucleotide + CO2, carbon dioxide + 0.209747 prot_G00585 => H+, proton + 5-amino-1-(5-phosphonato-D-ribosyl)imidazolium-4-carboxylate  (chloroplast)
   Genes: ATws_4_2G36280
   Rhea 10792, 10793; KEGG R04209; MetaNetX MNXR108735

4. SAICAR synthetase, EC 6.3.2.6
   Adenosine 5-triphosphate + Aspartate + 5-amino-1-(5-phosphonato-D-ribosyl)imidazolium-4-carboxylate + 0.138602 prot_G00649 => Adenosine 5-diphosphate + Orthophosphate + 2 H+, proton + (2S)-2-[5-amino-1-(5-O-phosphonato-beta-D-ribosyl)imidazole-4-carboxamido]succinate  (chloroplast)
   Genes: ATws_4_3G30250
   Rhea 22628, 22629; KEGG R04591; MetaNetX MNXR192576

5. 1-(5'-phosphoribosyl)-5-amino-4-(N-succinocarboxamide)-imidazole AMP-lyase, EC 4.3.2.2
   (2S)-2-[5-amino-1-(5-O-phosphonato-beta-D-ribosyl)imidazole-4-carboxamido]succinate + 1.83548 prot_G00160 => 5-amino-1-(5-phospho-D-ribosyl)imidazole-4-carboxamide + Fumarate  (chloroplast)
   Genes: ATws_4_1G41570
   Rhea 23920, 23921; KEGG R04559; MetaNetX MNXR189171

6. 1-(5'-phosphoribosyl)-5-amino-4-(N-succinocarboxamide)-imidazole AMP-lyase, EC 4.3.2.2
   (2S)-2-[5-amino-1-(5-O-phosphonato-beta-D-ribosyl)imidazole-4-carboxamido]succinate + 1.82807 prot_G01092 => 5-amino-1-(5-phospho-D-ribosyl)imidazole-4-carboxamide + Fumarate  (chloroplast)
   Genes: ATws_4_4G26000
   Rhea 23920, 23921; KEGG R04559; MetaNetX MNXR189171

7. IMP 1,2-hydrolase (decyclizing), EC 3.5.4.10
   H2O, water + Inosine 5-Monophosphate + 1.74693 prot_G00617 => 5-Formamidoimidazole-4-carboxamide ribotide  (chloroplast)
   Genes: ATws_4_2G33770
   Rhea 18445, 18446; KEGG R01127; MetaNetX MNXR188247

8. IMP 1,2-hydrolase (decyclizing) (reversible), EC 3.5.4.10
   5-Formamidoimidazole-4-carboxamide ribotide + 1.74693 prot_G00617 => H2O, water + Inosine 5-Monophosphate  (chloroplast)
   Genes: ATws_4_2G33770
   Rhea 18445, 18446; KEGG R01127; MetaNetX MNXR188247

Genes: ATws_4_2G36280, ATws_4_2G33770, ATws_4_1G41570, ATws_4_4G26000, ATws_4_3G30250